Path2Models BMID000000141393: Aflatoxin biosynthesis
Organism: Acidobacterium capsulatum (strain ATCC 51196 / DSM 11244 / JCM 7670)
1 reaction and 4 genes.
The model assigns no subsystems; reactions are grouped by the KEGG pathway of their KEGG reaction, so a group may be only a fragment of its pathway. Arrows are two-way because the pipeline did not curate directions.

1. Acetyl-CoA:carbon-dioxide ligase (ADP-forming) (MNXR358_i), EC 6.4.1.2
   H(+) + malonyl-CoA(5-) + ADP + phosphate <-> acetyl-CoA(4-) + ATP + bicarbonate  (intracellular)
   Genes: ACP_0129 or ACP_0131 or ACP_2265 or ACP_2464